Pathway: Glycerolipid metabolism - Chlamydia trachomatis K/SotonK1
KEGG pathway ctrk00561
Organism: Chlamydia trachomatis K/SotonK1 (Prokaryotes > Bacteria > Chlamydiota > Chlamydia)
Genes are placed on KEGG's reference pathway by orthology. The organism may not use every step.
Class: Metabolism > Lipid metabolism

Triacylglycerol biosynthesis (module M00089, partly present)
(1) sn-Glycerol 3-phosphate => 1-Acyl-sn-glycerol 3-phosphate. sn-Glycerol 3-phosphate + Acyl-CoA <=> 1-Acyl-sn-glycerol 3-phosphate + CoA (R00851, EC 2.3.1.15). Catalysed by glycerol-3-phosphate O-acyltransferase: SOTONK1_00861.
(2) 1-Acyl-sn-glycerol 3-phosphate => Phosphatidate. Phosphatidate + CoA <=> 1-Acyl-sn-glycerol 3-phosphate + Acyl-CoA (R02241, EC 2.3.1.51). Catalysed by 1-acyl-sn-glycerol-3-phosphate acyltransferase: SOTONK1_00828, SOTONK1_00477.
(3) Phosphatidate => 1,2-Diacyl-sn-glycerol. Reaction R02239. No gene is listed for this step.
(4) 1,2-Diacyl-sn-glycerol => Triacylglycerol. Reaction R02251. No gene is listed for this step.

Further reactions
  Acyl-[acyl-carrier protein] => Acyl phosphate. Acyl-[acyl-carrier protein] + Orthophosphate <=> Acyl phosphate + Acyl-carrier protein (R12240, EC 2.3.1.274). Catalysed by phosphate acyltransferase: SOTONK1_00865.
